One subsystem of Path2Models BMID000000142441, a genome-scale metabolic model of Pseudomonas aeruginosa M18: 12 reactions and 19 genes.
The model assigns no subsystems; reactions are grouped by the KEGG pathway of their KEGG reaction, so a group may be only a fragment of its pathway. Arrows are two-way because the pipeline did not curate directions.

reaction | equation | compartment | EC | gene rule | PMID
(S)-3-Hydroxybutanoyl-CoA hydro-lyase | H2O + crotonoyl-CoA(4-) ⇌ (S)-3-hydroxybutanoyl-CoA(4-) | intracellular | 4.2.1.-, 4.2.1.116, 4.2.1.17, 4.2.1.55 | PAM18_1539 or PAM18_1946 or PAM18_3223 or PAM18_3298 or PAM18_3309 | -
4-Nitrophenyl phosphate phosphohydrolase | H2O + 4-nitrophenyl phosphate ⇌ H(+) + 4-nitrophenolate + phosphate | intracellular | 3.1.3.1, 3.1.3.2, 3.1.3.41 | PAM18_1030 or PAM18_1672 | -
Benzoyl phosphate phosphohydrolase | H2O + Benzoyl phosphate ⇌ 2 H(+) + benzoate + phosphate | intracellular | 3.6.1.7 | PAM18_4083 | -
Acylamide aminohydrolase | H2O + benzamide ⇌ NH4(+) + benzoate | intracellular | 3.5.1.13, 3.5.1.4, 3.5.5.1 | PAM18_0774 or PAM18_1599 or PAM18_4333 or PAM18_4432 | -
Anthranilate,NADH:oxygen oxidoreductase (1,2-hydroxylating, deaminating, decarboxylating) | 3 H(+) + NADH(2-) + anthranilate + dioxygen ⇌ CO(2) + NH4(+) + catechol + NAD(+) | intracellular | 1.14.12.1 | PAM18_2525 or PAM18_2526 or PAM18_2527 | -
Anthranilate,NADPH:oxygen oxidoreductase (1,2-hydroxylating, deaminating, decarboxylating) | 3 H(+) + anthranilate + dioxygen + NADPH ⇌ CO(2) + NH4(+) + catechol + NADP(+) | intracellular | 1.14.12.1 | PAM18_2525 or PAM18_2526 or PAM18_2527 | -
benzoylformate carboxy-lyase (benzaldehyde-forming) | H(+) + phenylglyoxylate ⇌ CO(2) + benzaldehyde | intracellular | 4.1.1.7 | PAM18_5012 | -
4-Hydroxybenzoylformate carboxy-lyase | H(+) + 4-hydroxyphenylglyoxylate ⇌ CO(2) + 4-hydroxybenzaldehyde | intracellular | 4.1.1.7 | PAM18_5012 | -
vanillate:oxygen oxidoreductase (demethylating) | H2O + 3,4-dihydroxybenzoate + formaldehyde + NAD(+) ⇌ H(+) + NADH(2-) + dioxygen + vanillate | intracellular | 1.14.13.82 | PAM18_5015 or PAM18_5016 | -
R07668 | H(+) + cob(I)alamin + vanillate ⇌ 3,4-dihydroxybenzoate + Methylcobalamin | intracellular | 2.1.1.- | PAM18_5015 or PAM18_5016 | -
RXN-2.c | 3,4-dihydroxybenzoate + 5-methyltetrahydrofolate(2-) ⇌ (6S)-5,6,7,8-tetrahydrofolate + vanillate | intracellular | 2.1.1.- | PAM18_5015 or PAM18_5016 | -
4-Hydroxybenzoate:CoA ligase (AMP-forming) | diphosphate(3-) + AMP + 4-hydroxybenzoyl-CoA(4-) ⇌ CoA + 4-hydroxybenzoate + ATP | intracellular | 6.2.1.27 | PAM18_4069 | -

Genes: PAM18_1539, PAM18_1946, PAM18_3223, PAM18_3298, PAM18_3309, PAM18_1030, PAM18_1672, PAM18_5015, PAM18_5016, PAM18_2525, PAM18_2526, PAM18_2527, PAM18_4083, PAM18_0774, PAM18_1599, PAM18_4333, PAM18_4432, PAM18_5012, PAM18_4069

Subsystem: Aminobenzoate degradation